NL_bin_6_pep (JianfengLiu1/Biohydrogen_GEMs_iMeta): Oxidative Phosphorylation
Organism: an organism or community that the file does not name
4 reactions and 4 genes.
The model file names no subsystems; reactions are grouped by the subsystem or pathway that their identifiers have in BiGG, VMH, KEGG or MetaCyc, so a group may be only a fragment of its pathway.

- H+ + Menaquinone 8 + NADH → Menaquinol 8 + NAD+ in the cytosol. NADH dehydrogenase (menaquinone-8 & 0 protons), encoded by NL_bin_6_GM001395.
- H+ + Menaquinone 8 + NADPH → Menaquinol 8 + NADP+ in the cytosol. NADPH Quinone Reductase (Menaquinone-8), encoded by NL_bin_6_GM001004 or NL_bin_6_GM001395.
- H+ + NADPH + Oxidized thioredoxin → NADP+ + Reduced thioredoxin in the cytosol. Thioredoxin reductase (NADPH) (EC 1.6.4.5, 1.8.1.9), encoded by NL_bin_6_GM000305 or NL_bin_6_GM000990.
- 4 H+ [cytosol] + Menaquinone 8 [cytosol] + NADH [cytosol] → 3 H+ [periplasm] + Menaquinol 8 [cytosol] + NAD+ [cytosol]. NADH dehydrogenase (menaquinone-8 & 3 protons) (periplasm) (EC 1.6.5.3), no gene assigned.